M4_S151.asm1 (Gibbons-Lab/2023_cdiff_venturelli): Mannan Metabolism
Organism: an organism or community that the file does not name
4 reactions and 1 gene.
The model file names no subsystems; reactions are grouped by the subsystem or pathway that their identifiers have in BiGG, VMH, KEGG or MetaCyc, so a group may be only a fragment of its pathway.

reaction | equation | compartment | EC | gene rule | PMID
GALMAN4: Hydrolysis of galactomannan | Galactomannan(n=4 repeat units mannose, alpha-1,4 man) + 3 H2O → D-Galactose + 3 D-Mannose | cytosol | - | M4_S151_k141_53_177 | -
GALMAN6: Hydrolysis of galactomannan | Galactomannan(n=6 repeat units mannose, alpha-1,4 man) + 5 H2O → 2 D-Galactose + 4 D-Mannose | cytosol | - | M4_S151_k141_53_177 | -
GLCMAN4: Hydrolysis of glucomannan | Glucomannan (n=4 repeat units, glc beta-1,4 man) + 3 H2O → D-Glucose + 3 D-Mannose | cytosol | - | M4_S151_k141_53_177 | -
GLCMAN6: Hydrolysis of glucomannan | Glucomannan (n=6 repeat units, glc beta-1,4 man) + 5 H2O → 2 D-Glucose + 4 D-Mannose | cytosol | - | M4_S151_k141_53_177 | -